Pathway: Polyketide sugar unit biosynthesis - Stenotrophomonas maltophilia D457
KEGG pathway smz00523
Organism: Stenotrophomonas maltophilia D457 (Prokaryotes > Bacteria > other Gammaproteobacteria > Stenotrophomonas)
Projected from a reference pathway through KEGG orthologs, so not all of it need apply to this organism.
Class: Metabolism > Metabolism of terpenoids and polyketides

dTDP-L-Rha biosynthesis, Glc-1P => dTDP-L-Rha (module M00793, complete in this genome):
1) D-Glucose 1-phosphate => dTDP-glucose. dTTP + D-Glucose 1-phosphate <=> Diphosphate + dTDP-glucose (R02328, EC 2.7.7.24). Catalysed by glucose-1-phosphate thymidylyltransferase: rmlA (SMD_0545).
2) dTDP-glucose => dTDP-4-oxo-6-deoxy-D-glucose. dTDP-glucose <=> dTDP-4-oxo-6-deoxy-D-glucose + H2O (R06513, EC 4.2.1.46). Catalysed by dTDP-glucose 4,6-dehydratase: rfbB (SMD_0544).
3) dTDP-4-oxo-6-deoxy-D-glucose <=> dTDP-4-dehydro-beta-L-rhamnose (R06514, EC 5.1.3.13). Catalysed by dTDP-4-dehydrorhamnose 3,5-epimerase: rmlC (SMD_0546).
4) dTDP-4-dehydro-beta-L-rhamnose => dTDP-L-rhamnose. dTDP-L-rhamnose + NADP+ <=> dTDP-4-dehydro-beta-L-rhamnose + NADPH + H+ (R02777, EC 1.1.1.133). Catalysed by dTDP-4-dehydrorhamnose reductase: rfbD (SMD_0547).

Modules complete in this genome:
- dTDP-L-Rha biosynthesis, Glc-1P => dTDP-L-Rha (M00793)
